Isoquinoline alkaloid biosynthesis in Bacillus cereus BAG1X2 3
Subsystem of AGORA2 Bacillus cereus BAG1X2 3, a genome-scale metabolic model of Bacillus cereus BAG1X2 3, version 2.01. It holds 3 reactions and 4 genes.

- S-Adenosyl-L-methionine + Phospholipid olefinic fatty acid <=> S-Adenosyl-L-homocysteine + H+ + Phospholipid methylene fatty acid in the cytosol. S-Adenosyl-L-methionine:unsaturated-phospholipid methyltransferase, encoded by WP_001187668.1 or ICM_RS04540.
- Avermectin B2a aglycone + S-Adenosyl-L-methionine <=> S-Adenosyl-L-homocysteine + Avermectin A2a aglycone + H+ in the cytosol. S-Adenosyl-L-methionine: Avermectin B2a aglycone methyltransferase, encoded by ICM_RS03060 or WP_016082457.1.
- S-Adenosyl-L-methionine + Epinorgalanthamine <=> S-Adenosyl-L-homocysteine + Galanthamine + H+ in the cytosol. S-adenosyl-L-homocysteine:Norgalanthamine N-methyltransferase, encoded by WP_016082457.1 or ICM_RS03060.

Genes: WP_001187668.1, ICM_RS04540, ICM_RS03060, WP_016082457.1